Model Exported from COBRA Toolbox (hongzhonglu/yeast_GEM_multi_omics_analysis), a genome-scale metabolic model of Saccharomyces cerevisiae S288C: subsystems with one or two reactions

Biotin metabolism
1. 8-amino-7-oxononanoate synthase (r_0094)
   H+ + L-alanine + pimeloyl-CoA -> 8-amino-7-oxononanoate + CO2 + CoA  (cytoplasm)
   Note: model.S(601,77) curated (PR #222)

Fatty acid degradation
1. acetyl-CoA C-acetyltransferase (r_0103)
   2 acetyl-CoA <-> acetoacetyl-CoA + CoA  (cytoplasm)
   Genes: ERG10
2. acetyl-CoA C-acetyltransferase (r_0104)
   2 acetyl-CoA <-> acetoacetyl-CoA + CoA  (cytoplasm)
   Genes: ERG10

Carnitine metabolism
1. carnitine O-acetyltransferase (r_0253)
   (R)-carnitine + acetyl-CoA -> CoA + O-acetylcarnitine  (cytoplasm)
   Genes: CAT2
2. carnitine O-acetyltransferase (r_0254)
   CoA + O-acetylcarnitine -> (R)-carnitine + acetyl-CoA  (cytoplasm)
   Genes: CAT2

Cellular response to anaerobic conditions
1. soluble fumarate reductase (r_0455)
   FADH2 + fumarate <-> FAD + H+ + succinate  (cytoplasm)
   Genes: FRD1
   Note: model.S(601,351) curated (PR #222)
2. fumarate reductase (FMN) (r_1000)
   FMNH2 + fumarate <-> FMN + H+ + succinate  (cytoplasm)
   Genes: FRD1
   Note: MetaNetX ID curated (PR #220) | alternative MetaNetX ID MNXR99636 (PR #220) | model.S(601,767) curated (PR #222)

Glycosylphosphatidylinositol (gpi)-anchor biosynthesis
1. GPI-anchor assembly, step 7 (r_0521)
   6-O-{2-O-[(2-aminoethyl)phosphoryl]-alpha-D-mannosyl-(1->4)-alpha-D-glucosaminyl}-O-acyl-1-phosphatidyl-1D-myo-inositol + dolichyl D-mannosyl phosphate <-> 6-O-{alpha-D-mannosyl-(1->6)-2-O-[(2-aminoethyl)phosphoryl]-alpha-D-mannosyl-(1->4)-alpha-D-glucosaminyl}-O-acyl-1-phosphatidyl-1D-myo-inositol + dolichyl phosphate  (cytoplasm)
   Genes: GPI18

Propanoate metabolism
1. methylisocitrate lyase (r_0734)
   (2S,3R)-3-hydroxybutane-1,2,3-tricarboxylic acid -> pyruvate + succinate  (cytoplasm)
   Genes: ICL2
2. methylglyoxal synthase (r_1936)
   dihydroxyacetone phosphate -> methylglyoxal + phosphate  (cytoplasm)

C5-branched dibasic acid metabolism
1. spontaneous cis-aconitate(3-) to trans-aconitate (r_1008)
   cis-aconitate <-> trans-aconitate  (cytoplasm)
2. spontaneous cis-aconitate(3-) to trans-aconitate (r_1009)
   cis-aconitate <-> trans-aconitate  (cytoplasm)

Superoxide metabolism
1. superoxide:superoxide oxidoreductase (r_4190)
   2 H+ + 2 superoxide -> hydrogen peroxide + oxygen  (cytoplasm)
   Genes: SOD2
   Note: added after new annotation (PR #142) | rxnDirection curated (PR #227)
2. superoxide:superoxide oxidoreductase (r_4270)
   2 H+ + 2 superoxide -> hydrogen peroxide + oxygen  (cytoplasm)
   Genes: SOD1
   Note: added after new annotation (PR #142) | rxnDirection curated (PR #227)

Taurine and hypotaurine metabolism
1. alkaline phosphatase (r_4351)
   H2O + cysteamine S-phosphate -> phosphate + cysteamine  (cytoplasm)
2. Cysteamine:oxygen oxidoreductase (r_4353)
   oxygen + cysteamine -> H+ + hypotaurine  (cytoplasm)